Gut microbiome atlas model msp_1234: Nitrogen metabolism
Organism: Parvimonas micra (metagenomic species pangenome msp_1234)
4 reactions.
The model file names no subsystems; reactions are grouped by the subsystem or pathway that their identifiers have in BiGG, VMH, KEGG or MetaCyc, so a group may be only a fragment of its pathway.

1. Ammonia:(acceptor) oxidoreductase (rxn00109), EC 1.7.1.10, 1.7.99.1
   NADH + 2 H+ + Hydroxylamine => H2O + NAD + NH3  (cytosol)

2. ATP:carbamate phosphotransferase (rxn01016), EC 2.7.2.2
   ADP + Carbamoylphosphate => ATP + H+ + Carbamate  (cytosol)

3. reduced ferredoxin:dinitrogen oxidoreductase (ATP-hydrolysing) (rxn06874), EC 1.18.6.1
   16 H2O + 16 ATP + N2 + 8 Reducedferredoxin <=> 16 ADP + 16 Phosphate + 2 NH3 + 6 H+ + 8 Oxidizedferredoxin + H2  (cytosol)

4. ethylnitronate:oxygen 2-oxidoreductase (nitrite-forming) (rxn14250), EC 1.13.12.16
   O2 + FMNH2 + Ethylnitronate => H2O + FMN + Acetaldehyde + Nitrite  (cytosol)